# Lysine biosynthesis - Marinomonas sp. THO17
KEGG pathway math00300
Organism: Marinomonas sp. THO17 (Prokaryotes > Bacteria > other Gammaproteobacteria > Marinomonas)
Derived from the reference map by orthology, which does not show that the pathway is active here.
Only part of this genome's gene assignments is listed here.
Class: Metabolism > Amino acid metabolism

Lysine biosynthesis, succinyl-DAP pathway, aspartate => lysine (module M00016, complete in this genome):
(1) L-Aspartate => 4-Phospho-L-aspartate. ATP + L-Aspartate <=> ADP + 4-Phospho-L-aspartate (R00480, EC 2.7.2.4). Catalysed by aspartate kinase: THO17_16240, THO17_31340.
(2) 4-Phospho-L-aspartate => L-Aspartate 4-semialdehyde. L-Aspartate 4-semialdehyde + Orthophosphate + NADP+ <=> 4-Phospho-L-aspartate + NADPH + H+ (R02291, EC 1.2.1.11). Catalysed by aspartate-semialdehyde dehydrogenase: asd (THO17_02840).
(3) L-Aspartate 4-semialdehyde => (2S,4S)-4-Hydroxy-2,3,4,5-tetrahydrodipicolinate. L-Aspartate 4-semialdehyde + Pyruvate <=> (2S,4S)-4-Hydroxy-2,3,4,5-tetrahydrodipicolinate + H2O (R10147, EC 4.3.3.7). Catalysed by 4-hydroxy-tetrahydrodipicolinate synthase: dapA_1 (THO17_03300), dapA_2 (THO17_11020).
(4) (2S,4S)-4-Hydroxy-2,3,4,5-tetrahydrodipicolinate => 2,3,4,5-Tetrahydrodipicolinate. 2,3,4,5-Tetrahydrodipicolinate + NAD+ + H2O <=> (2S,4S)-4-Hydroxy-2,3,4,5-tetrahydrodipicolinate + NADH + H+ (R04198, EC 1.17.1.8). Catalysed by 4-hydroxy-tetrahydrodipicolinate reductase: dapB (THO17_31230). Alternatively: 2,3,4,5-Tetrahydrodipicolinate + NADP+ + H2O <=> (2S,4S)-4-Hydroxy-2,3,4,5-tetrahydrodipicolinate + NADPH + H+ (R04199, EC 1.17.1.8). Catalysed by 4-hydroxy-tetrahydrodipicolinate reductase: dapB.
(5) 2,3,4,5-Tetrahydrodipicolinate => N-Succinyl-2-L-amino-6-oxoheptanedioate. Succinyl-CoA + 2,3,4,5-Tetrahydrodipicolinate + H2O <=> CoA + N-Succinyl-2-L-amino-6-oxoheptanedioate (R04365, EC 2.3.1.117). Catalysed by 2,3,4,5-tetrahydropyridine-2,6-dicarboxylate N-succinyltransferase: dapD (THO17_31900).
(6) N-Succinyl-2-L-amino-6-oxoheptanedioate <=> N-Succinyl-LL-2,6-diaminoheptanedioate. N-Succinyl-LL-2,6-diaminoheptanedioate + 2-Oxoglutarate <=> N-Succinyl-2-L-amino-6-oxoheptanedioate + L-Glutamate (R04475, EC 2.6.1.17). Catalysed by N-succinyldiaminopimelate aminotransferase: dapC (THO17_31910).
(7) N-Succinyl-LL-2,6-diaminoheptanedioate => LL-2,6-Diaminoheptanedioate. N-Succinyl-LL-2,6-diaminoheptanedioate + H2O <=> Succinate + LL-2,6-Diaminoheptanedioate (R02734, EC 3.5.1.18). Catalysed by succinyl-diaminopimelate desuccinylase: dapE (THO17_31870).
(8) LL-2,6-Diaminoheptanedioate <=> meso-2,6-Diaminoheptanedioate (R02735, EC 5.1.1.7). Catalysed by diaminopimelate epimerase: dapF_1 (THO17_15640), dapF_2 (THO17_27910).
(9) meso-2,6-Diaminoheptanedioate => L-Lysine. meso-2,6-Diaminoheptanedioate <=> L-Lysine + CO2 (R00451, EC 4.1.1.20). Catalysed by diaminopimelate decarboxylase: lysA (THO17_15650).

Further reactions:
* meso-2,6-Diaminoheptanedioate => UDP-N-acetylmuramoyl-L-alanyl-gamma-D-glutamyl-meso-2,6-diaminopimelate. ATP + UDP-N-acetylmuramoyl-L-alanyl-D-glutamate + meso-2,6-Diaminoheptanedioate <=> ADP + Orthophosphate + UDP-N-acetylmuramoyl-L-alanyl-gamma-D-glutamyl-meso-2,6-diaminopimelate (R02788, EC 6.3.2.13). Catalysed by UDP-N-acetylmuramoyl-L-alanyl-D-glutamate--2,6-diaminopimelate ligase: THO17_07630.
* UDP-N-acetylmuramoyl-L-alanyl-gamma-D-glutamyl-meso-2,6-diaminopimelate => UDP-N-acetylmuramoyl-L-alanyl-D-glutamyl-6-carboxy-L-lysyl-D-alanyl-D-alanine. ATP + UDP-N-acetylmuramoyl-L-alanyl-gamma-D-glutamyl-meso-2,6-diaminopimelate + D-Alanyl-D-alanine <=> ADP + Orthophosphate + UDP-N-acetylmuramoyl-L-alanyl-D-glutamyl-6-carboxy-L-lysyl-D-alanyl-D-alanine (R04617, EC 6.3.2.10). Catalysed by UDP-N-acetylmuramoyl-tripeptide--D-alanyl-D-alanine ligase: THO17_07620.

Modules complete in this genome:
* Lysine biosynthesis, succinyl-DAP pathway, aspartate => lysine (M00016)
